Amino acids and related molecules in Bacillus subtilis subsp. subtilis str. 168
Subsystem of pxh2_transposed_filled_constrained (YahyaFarooqi/AntiGEM), a genome-scale metabolic model of Bacillus subtilis subsp. subtilis str. 168. It holds 10 reactions and 10 genes.
The model file names no subsystems; reactions are grouped by the subsystem or pathway that their identifiers have in BiGG, VMH, KEGG or MetaCyc, so a group may be only a fragment of its pathway.

reaction | equation | compartment | EC | gene rule | PMID
ARGKr: ATPL arginine N phosphotransferase | L-Arginine + ATP => ADP + L Arginine phosphate + H+ | cytosol | 2.7.3.3 | - | - Closed in the default model.
APATi: Tetrahydrodipicolinate acetyltransferase | Acetyl-CoA + H2O + 2,3,4,5-Tetrahydrodipicolinate => N Acetyl L 2 amino 6 oxopimelate + Coenzyme A | cytosol | 2.3.1.-, 2.3.1.89 | dapH [BSU14180] | -
APTA1i: Acetyl L L diaminopimelate aminotransferase | N Acetyl L 2 amino 6 oxopimelate + L-Glutamate => N6 Acetyl LL 2 6 diaminopimelate + 2-Oxoglutarate | cytosol | - | dapX [BSU14000] | -
ADPDA: N6 acetyl LL 2 6 diaminoheptanedioate amidohydrolase | N6 Acetyl LL 2 6 diaminopimelate + H2O => LL-2,6-Diaminoheptanedioate + Acetate | cytosol | - | dapI [BSU14190] | -
IG3PS_1: Imidazole glycerol 3 phosphate synthase | L-Glutamine + 5-[(5-phospho-1-deoxyribulos-1-ylamino)methylideneamino]-1-(5-phosphoribosyl)imidazole-4-carboxamide => 5-Amino-1-(5-Phospho-D-ribosyl)imidazole-4-carboxamide + D-erythro-1-(Imidazol-4-yl)glycerol 3-phosphate + L-Glutamate + 2 H+ | cytosol | 4.1.3.-, 2.4.2.- | hisF [BSU34870] | -
IGPDH_1: Imidazoleglycerol phosphate dehydratase | D-erythro-1-(Imidazol-4-yl)glycerol 3-phosphate + H+ => H2O + 3-(Imidazol-4-yl)-2-oxopropyl phosphate | cytosol | 4.2.1.19 | hisB [BSU34900] | -
HSTPTr: Histidinol phosphate transaminase | L-Glutamate + 3-(Imidazol-4-yl)-2-oxopropyl phosphate => 2-Oxoglutarate + H+ + L-Histidinol phosphate | cytosol | 2.6.1.9 | hisH [BSU34890] or hisC [BSU22620] | -
ORNTAC_1: Ornithine transacetylase | N2-Acetyl-L-ornithine + L-Glutamate => N-Acetyl-L-glutamate + L Ornithine | cytosol | 2.3.1.35 | argJ [BSU11200] | -
OCBT_1: Ornithine carbamoyltransferase | Carbamoyl phosphate + L Ornithine => L-Citrulline + H+ + Phosphate | cytosol | 2.1.3.3 | argF [BSU11250] | -
PRAMPC_1: Phosphoribosyl AMP cyclohydrolase | H2O + H+ + 1-(5-Phosphoribosyl)-AMP => 1-(5-Phosphoribosyl)-5-[(5-phosphoribosylamino)methylideneamino]imidazole-4-carboxamide | cytosol | 3.5.4.19 | hisIE [BSU34860] | -